KBase model GCF_000012305.1: Phenylalanine, tyrosine and tryptophan biosynthesis
Organism: Psychrobacter arcticus 273-4
19 reactions and 18 genes.
The model file names no subsystems; reactions are grouped by the subsystem or pathway that their identifiers have in BiGG, VMH, KEGG or MetaCyc, so a group may be only a fragment of its pathway.

reaction | equation | compartment | EC | gene rule | PMID
rxn01739_c0: ATP:shikimate 3-phosphotransferase | ATP + Shikimate <-> ADP + H+ + 3-phosphoshikimate | cytosol | 2.7.1.71 | PSYC_RS09720 | -
rxn02476_c0: Phosphoenolpyruvate:3-phosphoshikimate 5-O-(1-carboxyvinyl)-transferase | Phosphoenolpyruvate + 3-phosphoshikimate <-> Phosphate + 5-O--1-Carboxyvinyl-3-phosphoshikimate | cytosol | 2.5.1.19 | PSYC_RS06165 | -
rxn01255_c0: 5-O-(1-Carboxyvinyl)-3-phosphoshikimate phosphate-lyase (chorismate-forming) | 5-O--1-Carboxyvinyl-3-phosphoshikimate -> Phosphate + Chorismate | cytosol | 4.2.3.5 | PSYC_RS07545 | -
rxn00727_c0: Chorismate pyruvate-lyase (amino-accepting) | L-Glutamine + Chorismate -> Pyruvate + L-Glutamate + H+ + Anthranilate | cytosol | 4.1.3.27 | PSYC_RS08655 and PSYC_RS08650 and PSYC_RS05055 | -
rxn00791_c0: N-(5-Phospho-D-ribosyl)anthranilate:pyrophosphate phosphoribosyl-transferase | Anthranilate + PRPP -> PPi + H+ + N-5-phosphoribosyl-anthranilate | cytosol | 2.4.2.18 | PSYC_RS05050 | -
rxn02508_c0: N-(5-Phospho-beta-D-ribosyl)anthranilate ketol-isomerase | N-5-phosphoribosyl-anthranilate <-> 1-(2-carboxyphenylamino)-1-deoxyribulose 5-phosphate | cytosol | 5.3.1.24 | PSYC_RS02235 | -
rxn02507_c0: 1-(2-Carboxyphenylamino)-1-deoxy-D-ribulose-5-phosphate carboxy-lyase(cyclizing) | H+ + 1-(2-carboxyphenylamino)-1-deoxyribulose 5-phosphate -> H2O + CO2 + Indoleglycerol phosphate | cytosol | 4.1.1.48 | PSYC_RS05045 | -
rxn01682_c0: (1S,2R)-1-C-(indol-3-yl)glycerol 3-phosphate D-glyceraldehyde-3-phosphate-lyase | Indoleglycerol phosphate <-> Glyceraldehyde3-phosphate + indol | cytosol | 4.1.2.8, 4.2.1.20 | PSYC_RS02245 and PSYC_RS02240 | -
rxn00474_c0: L-serine hydro-lyase (adding indole; L-tryptophan-forming) | L-Serine + indol -> H2O + L-Tryptophan | cytosol | 4.2.1.122, 4.2.1.20 | PSYC_RS02245 and PSYC_RS02240 | -
rxn00726_c0: chorismate pyruvate-lyase (amino-accepting; anthranilate-forming) | NH3 + Chorismate -> H2O + Pyruvate + H+ + Anthranilate | cytosol | 4.1.3.27 | PSYC_RS08655 and PSYC_RS08650 and PSYC_RS05055 | -
rxn01256_c0: Chorismate pyruvatemutase | Chorismate -> Prephenate | cytosol | 5.4.99.5 | - | -
rxn01268_c0: Prephenate:NAD+ oxidoreductase(decarboxylating) | NAD + Prephenate -> NADH + CO2 + p-hydroxyphenylpyruvate | cytosol | 1.3.1.12 | PSYC_RS06165 | -
rxn01269_c0: Prephenate:NADP+ oxidoreductase(decarboxylating) | NADP + Prephenate -> NADPH + CO2 + p-hydroxyphenylpyruvate | cytosol | 1.3.1.13 | PSYC_RS06165 | -
rxn01000_c0: prephenate hydro-lyase (decarboxylating; phenylpyruvate-forming) | H+ + Prephenate -> H2O + CO2 + Phenylpyruvate | cytosol | 4.2.1.51, 4.2.1.91 | PSYC_RS06175 | -
rxn01270_c0: L-arogenate:2-oxoglutarate aminotransferase | Oxaloacetate + Pretyrosine <-> L-Aspartate + Prephenate | cytosol | 2.6.1.57, 2.6.1.78 | PSYC_RS07275 or PSYC_RS06170 | -
rxn01740_c0: Shikimate:NADP+ 3-oxidoreductase | NADP + Shikimate <-> NADPH + H+ + 3-Dehydroshikimate | cytosol | 1.1.1.25, 1.1.1.282 | PSYC_RS00710 | -
rxn01332_c0: Phosphoenolpyruvate:D-erythrose-4-phosphate C-(1-carboxyvinyl)transferase (phosphate hydrolysing, 2-carboxy-2-oxoethyl-forming) | H2O + Phosphoenolpyruvate + D-Erythrose4-phosphate -> Phosphate + DAHP | cytosol | 2.5.1.54, 4.1.2.15 | PSYC_RS04735 | -
rxn02212_c0: 2-Dehydro-3-deoxy-D-arabino-heptonate 7-phosphate phosphate-lyase (cyclyzing) | DAHP -> Phosphate + 5-Dehydroquinate | cytosol | 4.2.3.4 | PSYC_RS09715 | -
rxn02213_c0: 3-Dehydroquinate hydro-lyase | 5-Dehydroquinate -> H2O + 3-Dehydroshikimate | cytosol | 4.2.1.10 | PSYC_RS04890 | -

Genes: PSYC_RS02245, PSYC_RS02240, PSYC_RS09720, PSYC_RS06165, PSYC_RS09715, PSYC_RS08655, PSYC_RS08650, PSYC_RS05055, PSYC_RS00710, PSYC_RS06175, PSYC_RS07545, PSYC_RS07275, PSYC_RS06170, PSYC_RS02235, PSYC_RS05050, PSYC_RS04890, PSYC_RS04735, PSYC_RS05045